ZS_bin_23_pep (JianfengLiu1/Biohydrogen_GEMs_iMeta): Pyruvate metabolism
Organism: an organism or community that the file does not name
13 reactions and 12 genes.
The model file names no subsystems; reactions are grouped by the subsystem or pathway that their identifiers have in BiGG, VMH, KEGG or MetaCyc, so a group may be only a fragment of its pathway.

1. Acetate kinase, EC 2.7.2.1, 2.7.2.15
   Acetate + ATP <-> Acetyl phosphate + ADP  (cytosol)
   Genes: ZS_bin_23_GM000679

2. Phosphotransacetylase, EC 2.3.1.8
   Acetyl-CoA + Phosphate <-> Acetyl phosphate + CoA  (cytosol)

3. Alcohol dehydrogenase (L-lactaldehyde), EC 1.1.1.21, 1.1.1.6, 1.1.1.78
   L-Lactaldehyde + NAD+ <-> H+ + Methylglyoxal + NADH  (cytosol)

4. MLG
   Reduced glutathione + H+ + Methylglyoxal -> S-lactoyl-glutathione  (cytosol)

5. SLGH
   H2O + S-lactoyl-glutathione -> Reduced glutathione + 2 H+ + D-Lactate  (cytosol)
   Genes: ZS_bin_23_GM001137

6. D-lactate dehydrogenase, EC 1.1.1.28
   D-Lactate + NAD+ <-> H+ + NADH + Pyruvate  (cytosol)
   Genes: ZS_bin_23_GM000529

7. Pyruvate formate lyase, EC 2.3.1.54
   CoA + Pyruvate -> Acetyl-CoA + Formate  (cytosol)
   Genes: ZS_bin_23_GM000336 or ZS_bin_23_GM000337 or (ZS_bin_23_GM000336 and ZS_bin_23_GM000337)

8. Acetaldehyde dehydrogenase (acetylating), EC 1.2.1.10
   Acetaldehyde + CoA + NAD+ <-> Acetyl-CoA + H+ + NADH  (cytosol)
   Genes: ZS_bin_23_GM001372

9. Alcohol dehydrogenase (ethanol), EC 1.1.1.1, 1.1.1.71
   Ethanol + NAD+ <-> Acetaldehyde + H+ + NADH  (cytosol)
   Genes: ZS_bin_23_GM001090

10. ITPOXAL
   CO2 + IDP + Phosphoenolpyruvate -> ITP + Oxaloacetate  (cytosol)

11. Oxaloacetate decarboxylase, EC 1.1.1.38, 1.1.1.40, 4.1.1.3
   H+ + Oxaloacetate -> CO2 + Pyruvate  (cytosol)
   Genes: ZS_bin_23_GM000645 or ZS_bin_23_GM001275

12. Oxaloacetate decarboxylase sodium pump
   H+ [cytosol] + 2 Sodium [cytosol] + Oxaloacetate [cytosol] -> CO2 [cytosol] + 2 Sodium [periplasm] + Pyruvate [cytosol]
   Genes: ZS_bin_23_GM000645

13. Sodium transport out via ABC system, EC 3.6.3.15, 3.6.3.7
   ATP [cytosol] + H2O [cytosol] + Sodium [cytosol] -> ADP [cytosol] + H+ [cytosol] + Sodium [extracellular space] + Phosphate [cytosol]
   Genes: ZS_bin_23_GM000142 or (ZS_bin_23_GM000213 and ZS_bin_23_GM000460)

Genes: ZS_bin_23_GM001372, ZS_bin_23_GM000679, ZS_bin_23_GM001090, ZS_bin_23_GM000529, ZS_bin_23_GM000142, ZS_bin_23_GM000213, ZS_bin_23_GM000460, ZS_bin_23_GM000645, ZS_bin_23_GM001275, ZS_bin_23_GM000336, ZS_bin_23_GM000337, ZS_bin_23_GM001137